AGORA2 Streptococcus agalactiae CCUG 44110: Aminosugar metabolism
Organism: Streptococcus agalactiae CCUG 44110
18 reactions and 23 genes.

- N,N-diacetylchitobiose + Water <=> 2 N-acetyl-D-glucosamine in the cytosol. Hexosaminidase (EC 3.2.1.52), encoded by SAG0072_RS112620.
- N-acetyl-D-glucosamine + ATP => N-acetyl-D-glucosamine 6-phosphate(2-) + ADP + proton in the cytosol. N-Acetylglucosamine Kinase (EC 2.7.1.59), no gene assigned.
- N-acetyl-D-glucosamine 6-phosphate(2-) + Water => Acetate + D-Glucosamine 6-phosphate in the cytosol. N-Acetylglucosamine-6-Phosphate Deacetylase (EC 3.5.1.25), encoded by SAG0072_RS112020 or nagA.
- D-Glucosamine 6-phosphate + Water => D-Fructose 6-phosphate + Ammonium in the cytosol. Glucosamine-6-Phosphate Deaminase (EC 3.5.99.6), encoded by WP_001263956.1 or SAG0072_RS113080.
- D-Fructose 6-phosphate + L-glutamine => D-Glucosamine 6-phosphate + L-glutamate in the cytosol. Glutamine-Fructose-6-Phosphate Transaminase (EC 2.6.1.16), encoded by 1105264.3.1978.peg.
- N-acetyl-D-mannosamine 6-phosphate(2-) <=> N-acetyl-D-glucosamine 6-phosphate(2-) in the cytosol. N-acetylmannosamine 6-phosphate epimerase (EC 5.1.3.9), encoded by WP_001120326.1 or SAG0072_RS119245.
- UDP-glucosamine <=> UDP-galactosamine in the cytosol. UDPglucosamine 4-epimerase, encoded by SAG0072_RS118585.
- N-Acetyl-D-glucosamine 1-phosphate + proton + UTP => Diphosphate + UDP-N-acetyl-alpha-D-glucosamine(2-) in the cytosol. UDP-N-Acetylglucosamine Diphosphorylase (EC 2.7.7.23), encoded by 1105264.3.1437_5_4.peg.
- UDP-N-acetyl-alpha-D-glucosamine(2-) <=> UDP-N-acetyl-D-mannosamine in the cytosol. UDP-N-acetylglucosamine 2-epimerase (EC 5.1.3.14), encoded by WP_000717643.1 or SAG0072_RS116285.
- UDP-N-acetyl-D-mannosamine + Undecaprenyl diphospho N-acetyl-glucosamine <=> N-Acetyl-beta-D-mannosaminyl-1,4-N-acetyl-D- glucosaminyldiphosphoundecaprenol + proton + UDP in the cytosol. beta-1,4-N-acetylmannosaminyltransferase (EC 2.4.1.187), no gene assigned.
- Water + UDP-N-acetyl-alpha-D-glucosamine(2-) <=> N-acetyl-D-mannosamine + proton + UDP in the cytosol. UDP-N-acetyl-D-glucosamine 2-epimerase (Hydrolysis) (EC 3.2.1.183, 5.1.3.14, 5.1.3.7), encoded by WP_000717643.1 or SAG0072_RS116285.
- N-acetyl-D-mannosamine + Water + Phosphoenolpyruvate => N-acetylneuraminate + hydrogenphosphate in the cytosol. N-acetylneuraminate synthase (EC 2.5.1.56, 4.1.3.19), encoded by (WP_000262522.1 or SAG0072_RS116290) or WP_000003962.1.
- N-acetylneuraminate => N-acetyl-D-mannosamine + Pyruvate in the cytosol. N-Acetylneuraminate lyase (EC 4.1.3.3), encoded by (WP_000654093.1 or SAG0072_RS119275) or (WP_000654093.1 or SAG0072_RS119275).
- N-acetyl-D-mannosamine + ATP => N-acetyl-D-mannosamine 6-phosphate(2-) + ADP + proton in the cytosol. N-Acetyl-D-Mannosamine Kinase (EC 2.7.1.60), encoded by SAG0072_RS119280.
- N-acetyl-D-mannosamine 6-phosphate(2-) + Water + Phosphoenolpyruvate => N-Acetylneuraminate 9-phosphate + hydrogenphosphate in the cytosol. N-Acetylneuraminate 9-Phosphate Pyruvate-Lyase (Pyruvate-Phosphorylating) (EC 2.5.1.57), encoded by WP_000003962.1.
- N-acetylneuraminate + CTP => CMP-N-acetyl-beta-neuraminate(2-) + Diphosphate in the cytosol. CMP Sialic Acid Synthase (EC 2.7.7.43), encoded by SAG0072_RS116275.
- UDP-N-acetyl-alpha-D-glucosamine(2-) <=> UDP-N-acetyl-D-galactosamine(2-) in the cytosol. UDP-N-Acetylglucosamine 4-Epimerase (EC 5.1.3.7), encoded by SAG0072_RS118585.
- Phosphoenolpyruvate + UDP-N-acetyl-alpha-D-glucosamine(2-) <=> hydrogenphosphate + UDP-N-acetyl-3-O-(1-carboxyvinyl)-D-glucosamine in the cytosol. UDP-N-acetylglucosamine 1-carboxyvinyltransferase (EC 2.5.1.7), encoded by SAG0072_RS111735 or WP_000357881.1 or WP_001226236.1 or SAG0072_RS111850.